Fructose and mannose metabolism in Clostridioides difficile CF5
Subsystem of 699036.5 (emmamglass/PATHGENN), a genome-scale metabolic model of Clostridioides difficile CF5. It holds 18 reactions and 71 genes.
The model file names no subsystems; reactions are grouped by the subsystem or pathway that their identifiers have in BiGG, VMH, KEGG or MetaCyc, so a group may be only a fragment of its pathway.
Identifiers like cdf:CD630_02840 are KEGG genes, often of other species, which seem to stand in for this genome's matching genes.

1. Protein-N(pai)-phosphohistidine:sugar N(pai)-phosphotransferase, EC 2.7.1.69
   beta-D-Mannose + Protein N-pros-phosphohistidine <-> D-mannose-6-phosphate + Protein histidine  (cytosol)
   Genes: cdf:CD630_02840 or cdc:CD196_0451 or cdf:CD630_04930 or cdf:CD630_04910 or lcs:LCBD_0389 or cdf:CD630_10740 or bcoa:BF29_3047 or cdf:CD630_30670 or lalw:BTM29_03550 or lzh:D1B17_12095 or abae:CL176_08740 or tto:Thethe_01739 or lca:LSEI_2776 or bcl:ABC4073 or pdc:CDIF630_03351 or cdf:CD630_32780 or cdf:CD630_32770 or tep:TepRe1_1697 or cdf:CD630_30700 or cdf:CD630_30690

2. D-Mannose 6-phosphate 1,6-phosphomutase, EC 5.4.2.8
   D-Mannose1-phosphate <-> D-mannose-6-phosphate  (cytosol)
   Genes: lmf:LMOf2365_1901

3. D-mannose-6-phosphate aldose-ketose-isomerase, EC 5.3.1.8
   D-mannose-6-phosphate <-> 6-O-phosphonato-beta-D-fructofuranose  (cytosol)
   Genes: pyn:PNA2_1456 or cdf:CD630_24910

4. Diphosphate:Beta-D-Fructose-6-Phosphate 1-Phosphotransferase, EC 2.7.1.90
   PPi + 6-O-phosphonato-beta-D-fructofuranose <-> 1,6-di-O-phosphonato-beta-D-fructofuranose + Phosphate + H+  (cytosol)
   Genes: cdf:CD630_31100

5. D-Mannitol-1-Phosphate:Nad+ 5-Oxidoreductase, EC 1.1.1.140
   NAD + D-mannitol-1-phosphate <-> NADH + H+ + 6-O-phosphonato-beta-D-fructofuranose  (cytosol)
   Genes: cdf:CD630_23310

6. ATP:D-fructose 6-phosphotransferase, EC 2.7.1.1, 2.7.1.4
   ATP + D-Fructose <-> ADP + H+ + 6-O-phosphonato-beta-D-fructofuranose  (cytosol)
   Genes: cdf:CD630_18060

7. Protein-N(pai)-phosphohistidine:sugar N(pai)-phosphotransferase, EC 2.7.1.69
   D-Fructose + Protein N-pros-phosphohistidine <-> D-fructose-1-phosphate + Protein histidine  (cytosol)
   Genes: hli:HLI_15845 or cdf:CD630_31340 or pdc:CDIF630_03298 or puf:UFO1_3332 or pdc:CDIF630_03417 or tep:TepRe1_2251 or cdf:CD630_02060 or roc:HF520_02025 or gwc:GWCH70_3394 or cdf:CD630_22690 or cdf:CD630_30140 or far:ABE41_017920 or cdf:CD630_25660 or cdc:CD196_2334 or cdf:CD630_25670 or cbk:CLL_A2126 or cdc:CD196_2804 or cdc:CD196_2867 or tit:Thit_2024 or cdf:CD630_25680

8. Fructose-1-Phosphate Kinase, EC 2.7.1.56
   ATP + D-fructose-1-phosphate <-> D-fructose-1,6-bisphosphate + ADP + H+  (cytosol)
   Genes: cdc:CD196_2125

9. D-Fructose 1-phosphate D-glyceraldehyde-3-phosphate-lyase, EC 4.1.2.13
   D-fructose-1-phosphate <-> Glycerone-phosphate + D-Glyceraldehyde  (cytosol)
   Genes: cdc:CD196_0388 or cdf:CD630_31350

10. L-Fuculose-1-Phosphate Lactaldehyde-Lyase, EC 4.1.2.17
   L-Fuculose1-phosphate <-> L-Lactaldehyde + Glycerone-phosphate  (cytosol)
   Genes: cdf:CD630_00450 or cdf:CD630_22770

11. Protein-N(pai)-phosphohistidine:sugar N(pai)-phosphotransferase, EC 2.7.1.69
   Sorbitol + Protein N-pros-phosphohistidine <-> D-mannitol-1-phosphate + Protein histidine  (cytosol)
   Genes: cdf:CD630_24140 or cdf:CD630_24170 or cdf:CD630_24180

12. Protein-N(pai)-phosphohistidine:sugar N(pai)-phosphotransferase, EC 2.7.1.69
   D-Mannitol + Protein N-pros-phosphohistidine <-> 1-O-phosphonato-D-mannitol + Protein histidine  (cytosol)
   Genes: cdc:CD196_2177 or dat:HRM2_08670 or esx:ESOMN_v1c03080 or cdf:CD630_23320

13. Protein-N(pai)-phosphohistidine:sugar N(pai)-phosphotransferase, EC 2.7.1.69
   L-Sorbose + Protein N-pros-phosphohistidine <-> L-Sorbose 1P + Protein histidine  (cytosol)
   Genes: cdy:F3K33_23370

14. L-fucose:NAD+ 1-oxidoreductase, EC 1.1.1.122
   L-Fucose + NAD <-> L-Fucono-1,5-lactone + NADH + H+  (cytosol)
   Genes: pmai:CF386_09425 or rxy:Rxyl_3006

15. D-Allose-6-Phosphate Aldose-Ketose-Isomerase, EC 5.3.1.-
   D-Allose 6-phosphate <-> Allulose 6-phosphate  (cytosol)
   Genes: hor:Hore_17930 or cdf:CD630_23200 or cdf:CD630_34800

16. Mannose-1-Phosphate Guanylyltransferase, EC 2.7.7.13
   GTP + D-Mannose1-phosphate -> PPi + GDP-mannose  (cytosol)
   Genes: ful:C4N20_04100 or cdf:CD630_27790 or pyn:PNA2_1456

17. D-Glucitol:NAD+ 2-oxidoreductase, EC 1.1.1.124, 1.1.1.138, 1.1.1.14
   NAD + Sorbitol <-> NADH + H+ + D-Fructose  (cytosol)
   Genes: cdf:CD630_23240 or cdf:CD630_23230 or cdf:CD630_04900 or cdc:CD196_2134

18. alpha-D-Glucose aldose-ketose-isomerase, EC 5.3.1.5
   ALPHA-D-GLUCOSE <-> D-Fructose  (cytosol)
   Genes: cdf:CD630_30640

Genes: hli:HLI_15845, cdf:CD630_31340, pdc:CDIF630_03298, puf:UFO1_3332, pdc:CDIF630_03417, tep:TepRe1_2251, cdf:CD630_02060, roc:HF520_02025, gwc:GWCH70_3394, cdf:CD630_22690, cdf:CD630_30140, far:ABE41_017920, cdf:CD630_25660, cdc:CD196_2334, cdf:CD630_25670, cbk:CLL_A2126, cdc:CD196_2804, cdc:CD196_2867, tit:Thit_2024, cdf:CD630_25680, cdc:CD196_2125, cdf:CD630_02840, cdc:CD196_0451, cdf:CD630_04930, cdf:CD630_04910, lcs:LCBD_0389, cdf:CD630_10740, bcoa:BF29_3047, cdf:CD630_30670, lalw:BTM29_03550, lzh:D1B17_12095, abae:CL176_08740, tto:Thethe_01739, lca:LSEI_2776, bcl:ABC4073, pdc:CDIF630_03351, cdf:CD630_32780, cdf:CD630_32770, tep:TepRe1_1697, cdf:CD630_30700, cdf:CD630_30690, cdf:CD630_24140, cdf:CD630_24170, cdf:CD630_24180, pmai:CF386_09425, rxy:Rxyl_3006, hor:Hore_17930, cdf:CD630_23200, cdf:CD630_34800, lmf:LMOf2365_1901, ful:C4N20_04100, cdf:CD630_27790, pyn:PNA2_1456, cdc:CD196_2177, dat:HRM2_08670, esx:ESOMN_v1c03080, cdf:CD630_23320, cdf:CD630_23240, cdf:CD630_23230, cdf:CD630_04900, cdc:CD196_2134, cdf:CD630_31100, cdf:CD630_24910, cdf:CD630_30640, cdf:CD630_00450, cdf:CD630_22770, cdc:CD196_0388, cdf:CD630_31350, cdf:CD630_23310, cdy:F3K33_23370, cdf:CD630_18060